One subsystem of ENGRO 2 (CompBtBs/FalseDiscoveriesAnalysis), a genome-scale metabolic model of Homo sapiens: 4 reactions and 49 genes.
The model file names no subsystems; reactions are grouped by the subsystem or pathway that their identifiers have in BiGG, VMH, KEGG or MetaCyc, so a group may be only a fragment of its pathway.

1. Complex2
   FADH2m + ubiquinonem → FADm + ubiquinolm  (mitochondrium)
   Genes: ETFDH and ETFB and ETFA

2. Complex3
   2 ferricytochromeCm [mitochondrium] + 2 Hm [mitochondrium] + ubiquinolm [mitochondrium] → 2 ferrocytochromeCm [mitochondrium] + 4 Hc [cytosol] + ubiquinonem [mitochondrium]
   Genes: UQCRC1 and UQCR11 and UQCRC2 and UQCRB and UQCRQ and UQCRFS1 and UQCRH and CYC1 and UQCR10 and MT-CYB

3. Complex4
   4 ferrocytochromeCm [mitochondrium] + 8 Hm [mitochondrium] + O2m [mitochondrium] → 4 ferricytochromeCm [mitochondrium] + 2 H2Om [mitochondrium] + 4 Hc [cytosol]
   Genes: COX7C and COX5B and COX6C and COX5A and MT-CO2 and MT-CO1 and MT-CO3 and (COX6A1 or COX6A2) and (COX7A2 or COX7A1) and (COX6B1 or COX6B2) and (COX4I2 or COX4I1) and (COX7B or COX7B2) and (COX8A or COX8C)

4. ATPsynthase
   ADPm [mitochondrium] + 4 Hc [cytosol] + Pim [mitochondrium] → ATPm [mitochondrium] + H2Om [mitochondrium] + 3 Hm [mitochondrium]
   Genes: ATP5F1D and ATP5F1B and ATP5PB and ATP5F1E and ATP5F1A and ATP5PF and ATP5F1C and ATP5MG and ATP5PD and ATP5ME and MT-ATP6 and MT-ATP8 and ATP5MF and ATP5PO and (ATP5MC2 or ATP5MC3 or ATP5MC1)

Subsystem: Oxidative Phosphorylation